Model Exported from COBRA Toolbox (pwendering/COMMIT): genome-scale metabolic model of an organism or community that the file does not name
File Soil764.xml in the GitHub repository pwendering/COMMIT.

The model has 2163 reactions, 1239 metabolites and 1105 genes. Metabolites by compartment: cytosol 1033, extracellular space 206.
The model file names no subsystems; reactions are grouped by the subsystem or pathway that their identifiers have in BiGG, VMH, KEGG or MetaCyc, so a group may be only a fragment of its pathway.

Subsystems (reactions, genes):
- Reactions with no subsystem: 1716, 883
- Transport: 357, 244
- Exchange and demand reactions: 86, 0
- petrobactin biosynthesis: 1, 1
- Pyruvate metabolism: 1, 2
- Butanoate metabolism: 1, 2
- ectoine degradation: 1, 4

Biomass reaction BIOMASS_Reaction: 0.00650293 Fe2+ + 0.214074 L-Proline + 0.000557809 Coenzyme A + 0.139553 UTP + 0.00504062 Calcium + 0.0917461 L-Histidine + 0.436303 L-Leucine + 0.245675 L-Threonine + 0.233442 L-Asparagine + 0.000330231 Zinc + 0.000215957 S-Adenosyl-L-methionine + 0.000215957 Pyridoxal 5'-phosphate + 0.000215957 5,10-Methylenetetrahydrofolate + 0.00756142 Fe3+ + 0.409798 L-Valine + 47.0666 H2O + 9.68419e-05 Menaquinol 8 + 0.000669178 Mn2+ + 0.281354 L-Isoleucine + 0.000215957 10-Formyltetrahydrofolate + 0.000215957 Thiamine diphosphate + 0.000215957 Riboflavin + 0.0253397 DATP + 0.59329 Glycine + 52.4155 ATP + 0.497466 L-Alanine + 0.000215957 Flavin adenine dinucleotide oxidized + 0.0261638 DGTP + 0.0261638 DCTP + 0.254849 L-Glutamine + 0.0253397 DTTP + 0.233442 L-Aspartate + 0.00504062 Chloride + 0.000432883 Nicotinamide adenine dinucleotide phosphate + 0.208303 GTP + 0.208977 L-Serine + 0.0886878 L-Cysteine + 0.004201 Sulfate + 0.148832 L-Methionine + 0.129292 CTP + 0.000686609 Cu2+ + 0.00840103 Magnesium + 0.286451 L-Arginine + 0.133541 L-Tyrosine + 0.332324 L-Lysine + 0.000215957 5,6,7,8-Tetrahydrofolate + 0.00177318 Nicotinamide adenine dinucleotide + 0.254849 L-Glutamate + 9.68419e-05 Co2+ + 0.0550478 L-Tryptophan + 0.189029 Potassium + 0.179414 L-Phenylalanine + 0.0968419 Undecaprenyl-diphospho-N-acetylmuramoyl-(N-acetylglucosamine)-L-ala-D-glu-meso-2,6-diaminopimeloyl-D-ala-D-ala => 52.2462 H+ + 0.749462 Diphosphate + 52.2462 ADP + 52.242 Phosphate + Biomass